32021.6 (emmamglass/Bacterial_Pathogens_GENRE_Database): Pentose phosphate pathway
Organism: Campylobacter jejuni subsp. doylei
16 reactions and 23 genes.
The model file names no subsystems; reactions are grouped by the subsystem or pathway that their identifiers have in BiGG, VMH, KEGG or MetaCyc, so a group may be only a fragment of its pathway.
Gene identifiers with a prefix, such as stur:STURON_00823, appear to be sequence matches in KEGG and can belong to other species.

1. Phosphoglucomutase, EC 5.4.2.2, 5.4.2.7
   Ribose 1-phosphate <-> alpha-D-Ribose 5-phosphate  (cytosol)
   Genes: stur:STURON_00823 or cjd:JJD26997_1740

2. Transketolase, EC 2.2.1.1
   D-Xylulose5-phosphate + alpha-D-Ribose 5-phosphate <-> Sedoheptulose7-phosphate + Glyceraldehyde3-phosphate  (cytosol)
   Genes: cux:CUP3940_1439 or cux:CUP3940_1440 or cjd:JJD26997_2005

3. D-Fructose 6-phosphate:D-glyceraldehyde-3-phosphate glycolaldehyde transferase, EC 2.2.1.1
   D-Xylulose5-phosphate + D-Erythrose4-phosphate <-> 6-O-phosphonato-beta-D-fructofuranose + Glyceraldehyde3-phosphate  (cytosol)
   Genes: cux:CUP3940_1439 or cux:CUP3940_1440 or cjd:JJD26997_2005

4. 2-Dehydro-3-Deoxy-D-Gluconate-6-Phosphate D-Glyceraldehyde-3-Phosphate-Lyase, EC 4.1.2.-, 4.1.2.14
   2-Keto-3-deoxy-6-phosphogluconate <-> Pyruvate + Glyceraldehyde3-phosphate  (cytosol)
   Genes: cjd:JJD26997_1272

5. 2-Deoxy-D-Ribose-5-Phosphate Acetaldehyde-Lyase (D-Glyceraldehyde-3-Phosphate-Forming), EC 4.1.2.4
   deoxyribose-5-phosphate <-> Acetaldehyde + Glyceraldehyde3-phosphate  (cytosol)
   Genes: tid:Thein_0176

6. Transaldolase, EC 2.2.1.2
   Glyceraldehyde3-phosphate + Sedoheptulose7-phosphate <-> D-fructose-6-phosphate + D-Erythrose4-phosphate  (cytosol)
   Genes: cjd:JJD26997_1690

7. 5-phosphoribose isomerase, EC 5.3.1.6
   ribose-5-phosphate <-> D-Ribulose5-phosphate  (cytosol)
   Genes: twi:Thewi_0157 or pcay:FRD00_24375 or cjd:JJD26997_0889

8. Erythrose-4-Phosphate Epimerase, EC 5.1.3.1
   D-Ribulose5-phosphate <-> D-Xylulose5-phosphate  (cytosol)
   Genes: cjd:JJD26997_1488

9. ATP:2-dehydro-3-deoxy-D-gluconate 6-phosphotransferase, EC 2.7.1.45
   ATP + 2-keto-3-deoxygluconate <-> 2-Dehydro-3-deoxy-D-galactonate 6-phosphate + ADP + H+  (cytosol)
   Genes: llp:GH975_03455 or sulz:C1J03_17390

10. 5-phosphoribose pyrophosphorylase, EC 2.7.6.1
   ATP + ribose-5-phosphate <-> AMP + H+ + PRPP  (cytosol)
   Genes: cjd:JJD26997_0896

11. 6-phosphoglucose dehydrogenase, EC 1.1.1.49
   NADP + beta-D-Glucose 6-phosphate <-> 6-phospho-D-glucono-1-5-lactone + NADPH + H+  (cytosol)
   Genes: cjd:JJD26997_1270

12. 6-Phosphogluconolactonase, EC 3.1.1.31
   H2O + 6-phospho-D-glucono-1-5-lactone <-> 6-Phospho-D-gluconate + H+  (cytosol)
   Genes: cjd:JJD26997_1269

13. 6-Phospho-D-gluconate hydro-lyase(2-dehydro-3-deoxy-6-phospho-D-gluconate-forming), EC 4.2.1.12
   6-Phospho-D-gluconate -> H2O + 2-Dehydro-3-deoxy-D-galactonate 6-phosphate  (cytosol)
   Genes: cjd:JJD26997_1271

14. ATP:(R)-glycerate 2-phosphotransferase, EC 2.7.1.-, 2.7.1.165, 2.7.1.31
   Glycerate + ATP <-> ADP + H+ + 2-Phospho-D-glycerate  (cytosol)
   Genes: tni:TVNIR_3182

15. D-Glucono-1,5-lactone lactonohydrolase, EC 3.1.1.17
   Gluconolactone + H2O <-> GLCN + H+  (cytosol)
   Genes: ala:BFG52_08580

16. D-Gluconate:(acceptor) 2-oxidoreductase, EC 1.1.99.3
   FAD + GLCN <-> 2-Dehydro-D-gluconate + FADH2  (cytosol)
   Genes: cje:Cj0414 or cje:Cj0415 or cju:C8J_0390

Genes: stur:STURON_00823, cjd:JJD26997_1740, twi:Thewi_0157, pcay:FRD00_24375, cjd:JJD26997_0889, cux:CUP3940_1439, cux:CUP3940_1440, cjd:JJD26997_2005, cjd:JJD26997_1272, llp:GH975_03455, sulz:C1J03_17390, cjd:JJD26997_0896, cjd:JJD26997_1270, tni:TVNIR_3182, cjd:JJD26997_1269, tid:Thein_0176, cje:Cj0414, cje:Cj0415, cju:C8J_0390, cjd:JJD26997_1488, cjd:JJD26997_1271, cjd:JJD26997_1690, ala:BFG52_08580